SRR9274662.asm1 (Gibbons-Lab/2021_microbiome_course_data): genome-scale metabolic model of an organism or community that the file does not name
File SRR9274662.asm1.xml.gz in the GitHub repository Gibbons-Lab/2021_microbiome_course_data.
Description: This model was built with CarveMe version 1.5.1

The model has 2507 reactions, 1539 metabolites and 730 genes. Metabolites by compartment: cytosol 1014, extracellular space 263, periplasm 262.
The model file names no subsystems; reactions are grouped by the subsystem or pathway that their identifiers have in BiGG, VMH, KEGG or MetaCyc, so a group may be only a fragment of its pathway.

Subsystems (reactions, genes):
- Exchange and demand reactions: 258, 0
- Transport, Inner Membrane: 196, 75
- Transport: 153, 80
- Alternate Carbon Metabolism: 128, 110
- Nucleotide Salvage Pathway: 120, 58
- Cofactor and Prosthetic Group Biosynthesis: 114, 101
- Glycerophospholipid metabolism: 104, 17
- PHAs Metabolism: 94, 3
- Transport, Outer Membrane Porin: 78, 4
- Inorganic Ion Transport and Metabolism: 66, 51
- Amino Acid Metabolism: 53, 23
- Cell Envelope Biosynthesis: 48, 30
- Nucleotide Metabolism: 47, 17
- Reactions with no subsystem: 41, 30
- Transport, Outer Membrane: 40, 10
- Transport, extracellular: 39, 30
- Fatty Acid Metabolism: 33, 11
- Murein Recycling: 31, 15
- Arginine and proline metabolism: 31, 18
- Glycolysis / Gluconeogenesis: 29, 47
- Purine and Pyrimidine Biosynthesis: 28, 29
- Methionine Metabolism: 25, 23
- Oxidative Phosphorylation: 25, 34
- Tyrosine, Tryptophan, and Phenylalanine Metabolism: 21, 25
- Pyrimidine metabolism: 20, 7
- Valine, leucine, and isoleucine metabolism: 19, 17
- Folate Metabolism: 18, 21
- Cofactor and Prosthetic Group Metabolism: 18, 22
- Histidine metabolism: 18, 17
- Threonine and Lysine Metabolism: 17, 21
- Cysteine Metabolism: 16, 26
- Pyruvate metabolism: 16, 19
- Amino acids and related molecules: 16, 12
- Transport, solvent extrusion: 16, 7
- Membrane Lipid Metabolism: 15, 12
- Citric Acid Cycle: 15, 15
- Nitrogen metabolism: 15, 11
- Pentose phosphate pathway: 15, 19
- Glycine and Serine Metabolism: 14, 18
- Murein Biosynthesis: 13, 7
- Purine metabolism: 12, 6
- Xenobiotic tolerance: 11, 3
- Butanoate metabolism: 10, 11
- ATP-driven transport: 10, 7
- Starch and sucrose metabolism: 10, 8
- Alanine and Aspartate Metabolism: 9, 13
- Fructose and mannose metabolism: 8, 6
- Methylglyoxal Metabolism: 8, 11
- Carbohydrates and related molecules: 8, 7
- Lipid Metabolism: 8, 5
- Iron uptake and metabolism: 8, 4
- Polyprenyl Metabolism: 8, 4
- Valine, leucine and isoleucine degradation: 8, 7
- Glutamate metabolism: 8, 14
- Metabolite Repair: 8, 2
- Alternate Carbon, Levulinate Metabolism: 7, 2
- Carbohydrate Metabolism: 7, 4
- Vitamins and Cofactor Biosynthesis: 7, 4
- Nucleotides: 7, 6
- NAD Metabolism: 7, 4
- Fatty acid activation: 7, 7
- Central Metabolism: 6, 10
- Nucleotides and nucleic acids: 6, 3
- Transport, ABC system: 6, 6
- Secondary transporters: 6, 6
- Transport of unknown mechanism: 6, 1
- Folate biosynthesis: 6, 5
- Aromatic Compounds Degradation, B Ketoadipate pathway: 5, 0
- Lysine biosynthesis: 5, 4
- Fatty Acid Degradation: 5, 7
- Propanoate metabolism: 5, 4
- Thiamine metabolism: 5, 3
- Redox Metabolism: 5, 5
- Sulfur metabolism: 5, 3
- Glycine, serine and threonine metabolism: 5, 7
- Lysine metabolism: 5, 1
- Aromatic Compound degradation: 5, 3
- Galactose metabolism: 5, 4
- Lipids: 4, 6
- Selenoamino acid metabolism: 4, 5
- Alginate biosynthesis: 4, 2
- Heavy Metal Tolerance: 4, 2
- Membrane bioenergetics: 4, 5
- Glyoxylate Metabolism: 4, 2
- Sterol Biosynthesis: 4, 1
- Fatty acid synthesis: 4, 7
- TCA cycle: 4, 7
- Terpenoid backbone biosynthesis: 4, 3
- Xylan Metabolism: 4, 2
- Energy Production and Conversion: 4, 3
- Anaplerotic Reactions: 4, 4
- Alternate Carbon, Ascorbate and Aldarate Metabolism: 3, 1
- Riboflavin metabolism: 3, 4
- Nicotinate and nicotinamide metabolism: 3, 2
- Alternate Carbon and Nitrogen source, Amines and Polyamines Metabolism: 3, 1
- Glyoxylate and dicarboxylate metabolism: 3, 3
- One carbon pool by folate: 3, 4
- Pyrimidine catabolism: 3, 3
- Oxidoreduction of electron transfer metabolites: 3, 4
- Stickland Reaction: 3, 2
- Mannan Metabolism: 3, 1
- Inositol phosphate metabolism: 3, 2
- Pantothenate and CoA biosynthesis: 2, 2
- Ubiquinone and other terpenoid-quinone biosynthesis: 2, 2
- Benzoate degradation: 2, 1
- Pentose and glucuronate interconversions: 2, 4
- aminophosphonate metabolism: 2, 2
- Phosphonate and phosphinate metabolism: 2, 2
- Coenzymes and prosthetic groups: 2, 2
- Purine metabolism (De novo): 2, 2
- Other Amino Acid Metabolism: 2, 1
- Phenylalanine, tyrosine and tryptophan biosynthesis: 2, 3
- beta-Alanine metabolism: 2, 3
- Alanine, aspartate and glutamate metabolism: 2, 2
- Aromatic Compounds Degradation, Phenylacetyl CoA Catabolom: 2, 1
- Glucan Metabolism: 2, 3
- Nitrite metabolism: 2, 2
- Channel-type facilitator: 2, 4
- Respiratory chain: 2, 7
- Cell Wall/Membrane/Envelope Metabolism: 2, 2
- Biomass and maintenance functions: 2, 2
- Gluconeogenesis: 2, 0
- Inorganic polyphosphates metabolism: 2, 1
- Vitamin B6 metabolism: 2, 2
- Aminosugar metabolism: 2, 7
- 1 2 Propanediol Catabolism: 1, 0
- PHB byosynthesis: 1, 0
- Alternate Carbon, Butanediol Metabolism: 1, 1
- Vitamins & Cofactor Biosynthesis: 1, 0
- Amino acid metabolism: Cysteine and Methionine metabolism: 1, 1
- IMP Biosynthesis: 1, 2
- Glycerolipid metabolism: 1, 3
- Ubiquinone Biosynthesis: 1, 1
- ARG transport: 1, 1
- Cell Envelope Biosynthesis, Cellulose Metabolism: 1, 1
- Alternate Carbon and Nitrogen source, Nucleotide Metabolism: 1, 0
- Cellulose Metabolism: 1, 1
- Other function: 1, 1
- Alternate Carbon and Nitrogen source, D Amino acids Metabolism: 1, 0
- Pyrimidine Biosynthesis: 1, 1
- Methionine Salvage: 1, 0
- Energy Metabolism: 1, 2
- Methane metabolism: 1, 1
- Phosphate and sulfur: 1, 0
- Cholesterol metabolism: 1, 3
- Vitamin B12 and protoheme metabolism: 1, 1
- Putative Transporters: 1, 0
- Photorespiration/Glyoxylate Degredation: 1, 1
- Calvin cycle/Pentose phosphate pathway: 1, 1
- Glutathione metabolism: 1, 1
- Hydrogen production: 1, 2
- Teichoic acid biosynthesis: 1, 1
- Sulfite metabolism: 1, 0
- Citrate cycle (TCA cycle): 1, 1
- Fatty acid elongation: 1, 5
- Laminarine Metabolism: 1, 2
- Membrane Metabolism: 1, 2
- Photosynthesis: 1, 1
- Cofactor and Prosthetic Group Biosynthesis, Terpenoid backbone biosynthesis: 1, 1
- Cofactor biosynthesis: Folate biosynthesis: 1, 1
- Other: 1, 0
- Phenylalanine metabolism: 1, 0
- CoA Biosynthesis: 1, 1
- Translation: 1, 1
- Pyridoxine Metabolism: 1, 1
- Raffinose Metabolism: 1, 1
- ROS Detoxification: 1, 1
- Glycogen and sucrose metabolism: 1, 1
- FUM transport: 1, 1
- Thiamin Biosynthesis: 1, 1
- Tryptophan metabolism: 1, 2

Biomass reaction Biomass reaction: 0.000223 10-Formyltetrahydrofolate + 0.513689 L-Alanine + 0.000223 S-Adenosyl-L-methionine + 0.295792 L-Arginine + 0.241055 L-Asparagine + 0.241055 L-Aspartate + 54.1248 ATP + 0.005205 Calcium + 0.005205 Chloride + 0.000576 Coenzyme A + 0.0001 Co2+ + 0.133508 CTP + 0.000709 Copper + 0.09158 L-Cysteine + 0.026166 DATP + 0.027017 DCTP + 0.027017 DGTP + 0.026166 DTTP + 0.000223 Flavin adenine dinucleotide oxidized + 0.006715 Fe2+ + 0.007808 Iron (Fe3+) + 0.26316 L-Glutamine + 0.26316 L-Glutamate + 0.612638 Glycine + 0.215096 GTP + 48.6015 H2O + 0.094738 L-Histidine + 0.290529 L-Isoleucine + 0.195193 Potassium + 0.450531 L-Leucine + 0.343161 L-Lysine + 0.153686 L-Methionine + 0.008675 Magnesium + 0.000223 5,10-Methylenetetrahydrofolate + 0.000691 Manganese + 0.0001 Menaquinol 8 + 0.001831 Nicotinamide adenine dinucleotide + 0.000447 Nicotinamide adenine dinucleotide phosphate + 0.185265 L-Phenylalanine + 0.221055 L-Proline + 0.000223 Pyridoxal 5'-phosphate + 0.000223 Riboflavin C17H20N4O6 + 0.215792 L-Serine + 0.004338 Sulfate + 0.000223 5,6,7,8-Tetrahydrofolate + 0.000223 Thiamine diphosphate + 0.253687 L-Threonine + 0.056843 L-Tryptophan + 0.137896 L-Tyrosine + 0.1 Undecaprenyl-diphospho-N-acetylmuramoyl-(N-acetylglucosamine)-L-ala-D-glu-meso-2,6-diaminopimeloyl-D-ala-D-ala + 0.144104 UTP + 0.423162 L-Valine + 0.000341 Zinc => 53.95 ADP + 53.95 H+ + 53.9457 Phosphate + 0.773903 Diphosphate